Propanoate metabolism in Lactobacillus crispatus
Subsystem of Lactobacillus crispatus strain UMNLC19 (Tjmoutinho/Lactobacillus), a genome-scale metabolic model of Lactobacillus crispatus. It holds 6 reactions and 9 genes.
The model file names no subsystems; reactions are grouped by the subsystem or pathway that their identifiers have in BiGG, VMH, KEGG or MetaCyc, so a group may be only a fragment of its pathway.

- Pyruvate + D-methylmalonyl-CoA <=> Oxaloacetate + Propionyl-CoA in the cytosol. (S)-2-Methyl-3-oxopropanoyl-CoA:pyruvate carboxyltransferase (EC 2.1.3.1), encoded by 47770__SBML_DOTSSBML_DOT__peg_._426.
- Pyruvate + Malonyl-CoA <=> Acetyl-CoA + Oxaloacetate in the cytosol. Malonyl-CoA:pyruvate carboxytransferase (EC 2.1.3.1), encoded by 47770__SBML_DOTSSBML_DOT__peg_._426.
- Phosphate + Propionyl-CoA <=> CoA + Propionyl phosphate in the cytosol. propanoyl-CoA:phosphate propanoyltransferase (EC 2.3.1.-, 2.3.1.222, 2.3.1.8), encoded by 47770__SBML_DOTSSBML_DOT__peg_._1322.
- ATP + Propionate <=> ADP + Propionyl phosphate in the cytosol. ATP:propanoate phosphotransferase (EC 2.7.2.1, 2.7.2.15), encoded by 47770__SBML_DOTSSBML_DOT__peg_._1355 or 47770__SBML_DOTSSBML_DOT__peg_._1600 or 47770__SBML_DOTSSBML_DOT__peg_._670.
- NADP + CoA + 3-Oxopropanoate <=> NADPH + H+ + Malonyl-CoA in the cytosol. 3-oxopropanoate:NADP+ oxidoreductase (CoA-malonylating) (EC 1.2.1.-, 1.2.1.18, 1.2.1.75), encoded by 47770__SBML_DOTSSBML_DOT__peg_._1161.
- NAD + 2-Hydroxybutyrate <=> NADH + H+ + 2-Oxobutyrate in the cytosol. 2-Hydroxybutyrate:NAD+ oxidoreductase (EC 1.1.1.27), encoded by 47770__SBML_DOTSSBML_DOT__peg_._1032 or 47770__SBML_DOTSSBML_DOT__peg_._1944 or 47770__SBML_DOTSSBML_DOT__peg_._474.

Genes: 47770__SBML_DOTSSBML_DOT__peg_._426, 47770__SBML_DOTSSBML_DOT__peg_._1161, 47770__SBML_DOTSSBML_DOT__peg_._1322, 47770__SBML_DOTSSBML_DOT__peg_._1355, 47770__SBML_DOTSSBML_DOT__peg_._1600, 47770__SBML_DOTSSBML_DOT__peg_._670, 47770__SBML_DOTSSBML_DOT__peg_._1032, 47770__SBML_DOTSSBML_DOT__peg_._1944, 47770__SBML_DOTSSBML_DOT__peg_._474